Pathway: Viral life cycle - HIV-1 - Mycobacteroides abscessus subsp. massiliense GO 06
KEGG pathway mmv03250
Organism: Mycobacteroides abscessus subsp. massiliense GO 06 (Prokaryotes > Bacteria > Actinomycetota > Mycobacteroides)
Projected from a reference pathway through KEGG orthologs, so not all of it need apply to this organism.
Class: Genetic Information Processing > Information processing in viruses

Genes
  MYCMA_0015: peptidyl-prolyl cis-trans isomerase [K03767; EC 5.2.1.8]
